AGORA 1.03 Staphylococcus arlettae CVD059: Glyoxylate and dicarboxylate metabolism
Organism: Staphylococcus arlettae CVD059
8 reactions and 14 genes.

1. Formate Dehydrogenase, EC 1.2.1.2
   Formate + NAD+ -> CO2 + NADH  (cytosol)
   Genes: (g.25560.CDS.1356 or g.25560.CDS.1422) or (g.25560.CDS.1117 or g.25560.CDS.1262) or g.25560.CDS.290

2. glu-L[c]:ferredoxin oxidoreductase (transaminating)
   Oxidized ferredoxin + 2 L-glutamate(1-) <-> 2-Oxoglutarate + Reduced ferredoxin + L-glutamine  (cytosol)
   Genes: 1212545.3.peg.1271

3. Glyoxylate Oxidase
   glyoxylate + H2O + NAD+ -> 2 H+ + NADH + oxalate(2-)  (cytosol)
   Genes: g.25560.CDS.1442 or g.25560.CDS.285 or g.25560.CDS.874 or g.25560.CDS.653

4. Glycolate dehydrogenase (NAD), EC 1.1.1.26, 1.1.1.29, 1.1.1.79
   glyoxylate + H+ + NADH -> glycolate + NAD+  (cytosol)
   Genes: ((g.25560.CDS.1111 or g.25560.CDS.739) and (g.25560.CDS.739 or g.25560.CDS.1111)) or (g.25560.CDS.739 or g.25560.CDS.1111)

5. Glycolate Dehydrogenase (NADP), EC 1.1.1.79
   glyoxylate + H+ + NADPH -> glycolate + NADP+  (cytosol)
   Genes: (g.25560.CDS.1111 or g.25560.CDS.739) and (g.25560.CDS.739 or g.25560.CDS.1111)

6. Phosphoglycolate Phosphatase, EC 3.1.3.18
   2-phosphonatoglycolate(3-) + H2O -> glycolate + phosphate  (cytosol)
   Genes: g.25560.CDS.1732

7. tartronate semialdehyde reductase, EC 1.1.1, 1.1.1.60
   2-Hydroxy-3-oxopropanoate + H+ + NADH <-> D-glycerate + NAD+  (cytosol)
   Genes: g.25560.CDS.644 or g.25560.CDS.644

8. tartronate semialdehyde reductase, NADP
   2-Hydroxy-3-oxopropanoate + H+ + NADPH -> D-glycerate + NADP+  (cytosol)
   Genes: g.25560.CDS.644 or g.25560.CDS.644